Zeatin biosynthesis in Escherichia coli O104 H4 str H112180282
Subsystem of AGORA2 Escherichia coli O104 H4 str H112180282, a genome-scale metabolic model of Escherichia coli O104 H4 str H112180282, version 2.01. It holds 3 reactions and 4 genes.

1. 2-Isopentenyl-diphosphate:ATP delta2-isopentenyltransferase (2IPDPIPT)
   ATP + Dimethylallyl diphosphate + H+ <-> Isopentenyladenosine-5-triphosphate + Diphosphate  (cytosol)
   Genes: WP_000764731.1 or I1C_RS0120390 or WP_000259029.1

2. O-Acetyl-L-serine acetate-lyase (adding N6-substituted adenine) (ASAL)
   O-Acetyl-L-serine + trans-Zeatin <-> Acetate + H+ + Lupinate  (cytosol)
   Genes: WP_001082240.1

3. 2-Isopentenyl-diphosphate:ADP delta2-isopentenyltransferase (IPDPIPT)
   ADP + Dimethylallyl diphosphate + H+ <-> Isopnetenyladenosine-5-diphosphate + Diphosphate  (cytosol)
   Genes: WP_000764731.1 or WP_000259029.1 or I1C_RS0120390

Genes: WP_000764731.1, I1C_RS0120390, WP_000259029.1, WP_001082240.1